mCADM2 (ssbio/Alveolar-Macrophage): Reactions with no subsystem (part 7 of 9)
Organism: an organism or community that the file does not name
2913 reactions.

reaction | equation | compartment | EC | gene rule | PMID
'MAR07725' | 'MAM01752l[l]' + 'MAM02040l[l]' → 'MAM02751l[l]' + 'MAM02996l[l]' | cytosol | - | - | -
'MAR07726' | 'MAM02996c[c]' ⇌ 'MAM02996l[l]' | cytosol | - | - | -
'MAR07728' | 'MAM02016l[l]' + 'MAM02040l[l]' → 'MAM02038l[l]' + 'MAM02751l[l]' | cytosol | - | - | -
'MAR07428' | 'MAM00141l[l]' + 2 'MAM02040l[l]' → 'MAM01382l[l]' + 2 'MAM02453l[l]' | cytosol | - | - | -
'MAR07429' | 'MAM01382l[l]' + 'MAM02040l[l]' → 'MAM02453l[l]' + 'MAM02527l[l]' | cytosol | - | - | -
'MAR07574' | 'MAM01652l[l]' + 'MAM02040l[l]' → 'MAM00198l[l]' + 'MAM01651l[l]' | cytosol | - | - | -
'MAR07284' | 'MAM00198l[l]' ⇌ 'MAM00198r[r]' | cytosol | - | - | -
'MAR07285' | 'MAM00154r[r]' + 'MAM00198r[r]' → 'MAM00140r[r]' + 'MAM01732r[r]' + 'MAM02039r[r]' | cytosol | - | - | -
'MAR00101' | 'MAM02039r[r]' + 'MAM02555r[r]' + 'MAM00941r[r]' → 'MAM02554r[r]' + 'MAM00367r[r]' | cytosol | - | - | -
'MAR00116' | 3 'MAM02039r[r]' + 3 'MAM02555r[r]' + 3 'MAM02630r[r]' + 'MAM00367r[r]' → 4 'MAM02040r[r]' + 3 'MAM02554r[r]' + 'MAM00953r[r]' | cytosol | - | - | -
'MAR00115' | 'MAM02039r[r]' + 'MAM02555r[r]' + 'MAM04082r[r]' → 'MAM02554r[r]' + 'MAM03158r[r]' | cytosol | - | - | -
'MAR00443' | 'MAM03158r[r]' → 'MAM01066r[r]' | cytosol | - | - | -
'MAR00228' | 'MAM02039r[r]' + 'MAM02555r[r]' + 'MAM02805r[r]' → 'MAM01450r[r]' + 'MAM02554r[r]' | cytosol | - | - | -
'MAR01510' | 'MAM02039r[r]' + 'MAM02555r[r]' + 'MAM02630r[r]' + 'MAM02343r[r]' → 2 'MAM02040r[r]' + 'MAM02554r[r]' + 'MAM02805r[r]' | cytosol | - | - | -
'MAR01574' | 'MAM00623r[r]' + 'MAM02039r[r]' + 'MAM02555r[r]' + 'MAM02630r[r]' → 'MAM02040r[r]' + 'MAM02554r[r]' + 'MAM01448r[r]' | cytosol | - | - | -
'MAR01714' | 'MAM02039r[r]' + 'MAM02555r[r]' + 'MAM02630r[r]' + 'MAM02933r[r]' → 'MAM02040r[r]' + 'MAM02554r[r]' + 'MAM02932r[r]' | cytosol | - | - | -
'MAR01498' | 'MAM02932r[r]' → 'MAM02336r[r]' | cytosol | - | - | -
'MAR02200' | 2 'MAM02039r[r]' + 3 'MAM02555r[r]' + 3 'MAM02630r[r]' + 'MAM02336r[r]' → 'MAM01833r[r]' + 4 'MAM02040r[r]' + 3 'MAM02554r[r]' + 'MAM00941r[r]' | cytosol | - | - | -
'MAR02147' | 'MAM02039r[r]' + 'MAM02555r[r]' + 'MAM02764r[r]' → 'MAM02554r[r]' + 'MAM02759r[r]' + 'MAM02933r[r]' | cytosol | - | - | -
'MAR03619' | 'MAM02039r[r]' + 'MAM02444r[r]' + 'MAM02677r[r]' → 'MAM01596r[r]' + 'MAM01597r[r]' + 'MAM03364r[r]' | cytosol | - | - | -
'MAR05341' | 'MAM02039r[r]' + 'MAM02555r[r]' + 'MAM02630r[r]' + 'MAM02674r[r]' → 'MAM02040r[r]' + 'MAM02554r[r]' + 'MAM00403r[r]' | cytosol | - | - | -
'MAR05425' | 'MAM01373r[r]' + 2 'MAM02039r[r]' + 3 'MAM02555r[r]' + 3 'MAM02630r[r]' → 4 'MAM02040r[r]' + 3 'MAM02554r[r]' + 'MAM03560r[r]' | cytosol | - | - | -
'MAR06348' | 'MAM02039r[r]' + 'MAM02555r[r]' + 'MAM02630r[r]' + 'MAM01648r[r]' → 'MAM02040r[r]' + 'MAM02554r[r]' + 'MAM03797r[r]' | cytosol | - | - | -
'MAR06724' | 'MAM03797r[r]' ⇌ 'MAM03797c[c]' | cytosol | - | - | -
'MAR06376' | 'MAM02040c[c]' + 2 'MAM02552c[c]' + 'MAM03797c[c]' → 3 'MAM02039c[c]' + 2 'MAM02553c[c]' + 'MAM03923c[c]' | cytosol | - | - | -
'MAR08218' | 'MAM02039r[r]' + 'MAM02555r[r]' + 'MAM01675r[r]' → 'MAM01450r[r]' + 'MAM02554r[r]' | cytosol | - | - | -
'MAR07575' | 'MAM01651l[l]' + 'MAM02040l[l]' → 'MAM01653l[l]' + 'MAM02527l[l]' | cytosol | - | - | -
'MAR07576' | 'MAM01653l[l]' + 2 'MAM02040l[l]' → 'MAM02324l[l]' + 2 'MAM02543l[l]' | cytosol | - | - | -
'MAR07577' | 2 'MAM02040l[l]' + 'MAM02324l[l]' → 2 'MAM01910l[l]' + 'MAM02508l[l]' | cytosol | - | - | -
'MAR07578' | 2 'MAM02040l[l]' + 'MAM02508l[l]' → 'MAM00141l[l]' + 2 'MAM02527l[l]' | cytosol | - | - | -
'MAR07582' | 'MAM02040l[l]' + 'MAM02672l[l]' → 'MAM01159l[l]' + 'MAM01652l[l]' | cytosol | - | - | -
'MAR08875' | 'MAM01159l[l]' → 'MAM01159c[c]' | cytosol | - | - | -
'MAR07585' | 'MAM02040l[l]' + 'MAM02510l[l]' → 'MAM00198l[l]' + 'MAM02509l[l]' | cytosol | - | - | -
'MAR07586' | 'MAM02040l[l]' + 'MAM02509l[l]' → 'MAM02511l[l]' + 'MAM02527l[l]' | cytosol | - | - | -
'MAR07587' | 3 'MAM02040l[l]' + 'MAM02511l[l]' → 'MAM00141l[l]' + 3 'MAM02527l[l]' | cytosol | - | - | -
'MAR08209' | 'MAM02040l[l]' + 'MAM02947l[l]' → 'MAM01679l[l]' + 'MAM02039l[l]' + 'MAM02946l[l]' | cytosol | - | - | -
'MAR08210' | 'MAM01679l[l]' + 'MAM02040l[l]' → 'MAM01430l[l]' + 'MAM01910l[l]' | cytosol | - | - | -
'MAR08211' | 'MAM01430l[l]' + 'MAM02040l[l]' → 'MAM02929l[l]' + 'MAM10005l[l]' | cytosol | - | - | -
'MAR01524' | 'MAM02039l[l]' + 'MAM03000l[l]' + 'MAM03106l[l]' → 'MAM03110l[l]' + 'MAM03395l[l]' | cytosol | - | - | -
'MAR01712' | 'MAM03395g[g]' ⇌ 'MAM03395l[l]' | cytosol | - | - | -
'MAR07101' | 'MAM02039l[l]' + 'MAM02125l[l]' → 'MAM02039c[c]' + 'MAM02125c[c]' | cytosol | - | - | -
'MAR08217' | 'MAM01694l[l]' + 'MAM02040l[l]' → 'MAM01679l[l]' + 'MAM01910l[l]' | cytosol | - | - | -
'MAR07501' | 'MAM01517l[l]' + 'MAM02040l[l]' → 'MAM00205l[l]' + 'MAM01524l[l]' | cytosol | - | - | -
'MAR07502' | 'MAM01524l[l]' + 'MAM02040l[l]' → 'MAM01519l[l]' + 'MAM02039l[l]' + 'MAM02946l[l]' | cytosol | - | - | -
'MAR07504' | 'MAM01519l[l]' + 'MAM02040l[l]' → 'MAM01520l[l]' + 'MAM02525l[l]' | cytosol | - | - | -
'MAR07505' | 'MAM01520l[l]' + 'MAM02040l[l]' → 'MAM01521l[l]' + 'MAM01973l[l]' | cytosol | - | - | -
'MAR07506' | 'MAM01521l[l]' + 'MAM02040l[l]' → 'MAM01522l[l]' + 'MAM02039l[l]' + 'MAM02946l[l]' | cytosol | - | - | -
'MAR07507' | 'MAM01522l[l]' + 'MAM02040l[l]' → 'MAM01523l[l]' + 'MAM02525l[l]' | cytosol | - | - | -
'MAR07503' | 'MAM01524l[l]' + 2 'MAM02040l[l]' → 'MAM01520l[l]' + 'MAM02039l[l]' + 'MAM02525l[l]' + 'MAM02946l[l]' | cytosol | - | - | -
'MAR07513' | 'MAM01525l[l]' + 'MAM02040l[l]' → 'MAM00205l[l]' + 'MAM01529l[l]' | cytosol | - | - | -
'MAR07514' | 'MAM01529l[l]' + 'MAM02040l[l]' → 'MAM01526l[l]' + 'MAM02039l[l]' + 'MAM02946l[l]' | cytosol | - | - | -
'MAR07516' | 'MAM01526l[l]' + 'MAM02040l[l]' → 'MAM01527l[l]' + 'MAM02525l[l]' | cytosol | - | - | -
'MAR07517' | 'MAM01527l[l]' + 'MAM02040l[l]' → 'MAM01528l[l]' + 'MAM02039l[l]' + 'MAM02946l[l]' | cytosol | - | - | -
'MAR07518' | 'MAM01528l[l]' + 'MAM02040l[l]' → 'MAM01521l[l]' + 'MAM02384l[l]' | cytosol | - | - | -
'MAR07515' | 'MAM01529l[l]' + 2 'MAM02040l[l]' → 'MAM01527l[l]' + 'MAM02039l[l]' + 'MAM02525l[l]' + 'MAM02946l[l]' | cytosol | - | - | -
'MAR07525' | 'MAM01533l[l]' + 'MAM02040l[l]' → 'MAM00205l[l]' + 'MAM01539l[l]' | cytosol | - | - | -
'MAR07526' | 'MAM01539l[l]' + 'MAM02040l[l]' → 'MAM01534l[l]' + 'MAM02039l[l]' + 'MAM02946l[l]' | cytosol | - | - | -
'MAR07528' | 'MAM01534l[l]' + 'MAM02040l[l]' → 'MAM01535l[l]' + 'MAM02525l[l]' | cytosol | - | - | -
'MAR07529' | 'MAM01535l[l]' + 'MAM02040l[l]' → 'MAM01536l[l]' + 'MAM01973l[l]' | cytosol | - | - | -
'MAR07530' | 'MAM01536l[l]' + 'MAM02040l[l]' → 'MAM01537l[l]' + 'MAM02039l[l]' + 'MAM02946l[l]' | cytosol | - | - | -
'MAR07532' | 'MAM01537l[l]' + 'MAM02040l[l]' → 'MAM01538l[l]' + 'MAM02525l[l]' | cytosol | - | - | -
'MAR07531' | 'MAM01536l[l]' + 2 'MAM02040l[l]' → 'MAM01538l[l]' + 'MAM02039l[l]' + 'MAM02525l[l]' + 'MAM02946l[l]' | cytosol | - | - | -
'MAR07527' | 'MAM01539l[l]' + 2 'MAM02040l[l]' → 'MAM01535l[l]' + 'MAM02039l[l]' + 'MAM02525l[l]' + 'MAM02946l[l]' | cytosol | - | - | -
'MAR07541' | 'MAM01543l[l]' + 'MAM02040l[l]' → 'MAM00205l[l]' + 'MAM01550l[l]' | cytosol | - | - | -
'MAR07542' | 'MAM01550l[l]' + 'MAM02040l[l]' → 'MAM01544l[l]' + 'MAM02039l[l]' + 'MAM02946l[l]' | cytosol | - | - | -
'MAR07544' | 'MAM01544l[l]' + 'MAM02040l[l]' → 'MAM01545l[l]' + 'MAM02525l[l]' | cytosol | - | - | -
'MAR07545' | 'MAM01545l[l]' + 'MAM02040l[l]' → 'MAM01546l[l]' + 'MAM02039l[l]' + 'MAM02946l[l]' | cytosol | - | - | -
'MAR07546' | 'MAM01546l[l]' + 'MAM02040l[l]' → 'MAM01547l[l]' + 'MAM01973l[l]' | cytosol | - | - | -
'MAR07547' | 'MAM01547l[l]' + 'MAM02040l[l]' → 'MAM01548l[l]' + 'MAM02039l[l]' + 'MAM02946l[l]' | cytosol | - | - | -
'MAR07549' | 'MAM01548l[l]' + 'MAM02040l[l]' → 'MAM01549l[l]' + 'MAM02525l[l]' | cytosol | - | - | -
'MAR07548' | 'MAM01547l[l]' + 2 'MAM02040l[l]' → 'MAM01549l[l]' + 'MAM02039l[l]' + 'MAM02525l[l]' + 'MAM02946l[l]' | cytosol | - | - | -
'MAR07543' | 'MAM01550l[l]' + 2 'MAM02040l[l]' → 'MAM01545l[l]' + 'MAM02039l[l]' + 'MAM02525l[l]' + 'MAM02946l[l]' | cytosol | - | - | -
'MAR04069' | 'MAM02040c[c]' + 'MAM02630c[c]' + 'MAM02816c[c]' → 'MAM02039c[c]' + 'MAM02041c[c]' + 'MAM02578c[c]' + 'MAM02814c[c]' | cytosol | - | - | -
'MAR00476' | 'MAM01371c[c]' + 'MAM02040c[c]' + 'MAM02684c[c]' → 'MAM01285c[c]' + 'MAM02039c[c]' + 'MAM02684e[e]' + 'MAM02751c[c]' | cytosol | - | - | -
'MAR04885' | 'MAM02040c[c]' ⇌ 'MAM02040e[e]' | cytosol | - | - | -
'MAR04060' | 'MAM02040e[e]' + 'MAM03106e[e]' → 'MAM02039e[e]' + 'MAM02751e[e]' + 'MAM03114e[e]' | cytosol | - | - | -
'MAR06371' | 'MAM01986e[e]' + 'MAM02039e[e]' → 'MAM01986c[c]' + 'MAM02039c[c]' | cytosol | - | - | -
'MAR05124' | 'MAM01986c[c]' ⇌ 'MAM01986m[m]' | cytosol | - | - | -
'MAR06898' | 'MAM02040c[c]' + 'MAM03621c[c]' ⇌ 2 'MAM01986c[c]' | cytosol | - | - | -
'MAR06915' | 'MAM02040c[c]' + 'MAM03631c[c]' ⇌ 'MAM01986c[c]' + 'MAM02880c[c]' | cytosol | - | - | -
'MAR07193' | 'MAM02040c[c]' + 'MAM03896c[c]' ⇌ 'MAM01986c[c]' + 'MAM02770c[c]' | cytosol | - | - | -
'MAR05087' | 'MAM02770c[c]' → 'MAM02770e[e]' | cytosol | - | - | -
'MAR05322' | 'MAM02519e[e]' + 'MAM02770e[e]' → 'MAM02519c[c]' + 'MAM02770c[c]' | cytosol | - | - | -
'MAR05517' | 'MAM02471c[c]' + 'MAM02770e[e]' ⇌ 'MAM02471e[e]' + 'MAM02770c[c]' | cytosol | - | - | -
'MAR05324' | 'MAM02471e[e]' + 'MAM02519e[e]' → 'MAM02471c[c]' + 'MAM02519c[c]' | cytosol | - | - | -
'MAR05073' | 'MAM02471c[c]' → 'MAM02471e[e]' | cytosol | - | - | -
'MAR05516' | 'MAM02360c[c]' + 'MAM02471e[e]' ⇌ 'MAM02360e[e]' + 'MAM02471c[c]' | cytosol | - | - | -
'MAR05085' | 'MAM02360c[c]' ⇌ 'MAM02360e[e]' | cytosol | - | - | -
'MAR05315' | 'MAM02360e[e]' + 'MAM02519e[e]' → 'MAM02360c[c]' + 'MAM02519c[c]' | cytosol | - | - | -
'MAR06859' | 'MAM02354e[e]' + 'MAM02360c[c]' → 'MAM02354c[c]' + 'MAM02360e[e]' | cytosol | - | - | -
'MAR08542' | 2 'MAM02354c[c]' + 'MAM02630c[c]' → 2 'MAM02040c[c]' + 2 'MAM02356c[c]' | cytosol | - | - | -
'MAR05332' | 'MAM01371c[c]' + 'MAM01974c[c]' + 'MAM02040c[c]' → 'MAM01285c[c]' + 'MAM01974e[e]' + 'MAM02039c[c]' + 'MAM02751c[c]' | cytosol | - | - | -
'MAR05330' | 'MAM01974e[e]' + 'MAM02519e[e]' → 'MAM01974c[c]' + 'MAM02519c[c]' | cytosol | - | - | -
'MAR08110' | 'MAM01371c[c]' + 'MAM01974c[c]' + 'MAM02119c[c]' → 'MAM01285c[c]' + 'MAM02039c[c]' + 'MAM02105c[c]' + 'MAM02751c[c]' | cytosol | - | - | -
'MAR08127' | 'MAM02105c[c]' → 'MAM02105l[l]' | cytosol | - | - | -
'MAR08142' | 'MAM02040l[l]' + 'MAM02105l[l]' → 'MAM01974l[l]' + 'MAM02119l[l]' | cytosol | - | - | -
'MAR08138' | 'MAM02040l[l]' + 'MAM02119l[l]' → 'MAM01974l[l]' + 'MAM02692l[l]' | cytosol | - | - | -
'MAR08133' | 4 'MAM02040l[l]' + 'MAM02692l[l]' → 4 'MAM01974l[l]' + 'MAM02980l[l]' | cytosol | - | - | -
'MAR04931' | 'MAM01629e[e]' + 'MAM01974c[c]' → 'MAM01629c[c]' + 'MAM01974e[e]' | cytosol | - | - | -
'MAR08972' | 'MAM01974e[e]' + 'MAM02519e[e]' + 'MAM02770c[c]' → 'MAM01974c[c]' + 'MAM02519c[c]' + 'MAM02770e[e]' | cytosol | - | - | -
'MAR05536' | 'MAM02724c[c]' + 'MAM02770e[e]' ⇌ 'MAM02724e[e]' + 'MAM02770c[c]' | cytosol | - | - | -
'MAR05082' | 'MAM02724c[c]' ⇌ 'MAM02724e[e]' | cytosol | - | - | -
'MAR05319' | 'MAM02519e[e]' + 'MAM02724e[e]' → 'MAM02519c[c]' + 'MAM02724c[c]' | cytosol | - | - | -
'MAR08539' | 'MAM02630c[c]' + 'MAM02724c[c]' + 'MAM02978c[c]' → 'MAM00965c[c]' + 'MAM03101c[c]' | cytosol | - | - | -
'MAR08538' | 'MAM00965c[c]' → 'MAM01698c[c]' + 'MAM02040c[c]' | cytosol | - | - | -
'MAR07633' | 2 'MAM01371c[c]' + 2 'MAM02040c[c]' + 3 'MAM02124c[c]' → 2 'MAM01285c[c]' + 2 'MAM02039c[c]' + 3 'MAM02124e[e]' + 2 'MAM02751c[c]' | cytosol | - | - | -
'MAR04999' | 'MAM02124c[c]' ⇌ 'MAM02124e[e]' | cytosol | - | - | -
'MAR07634' | 3 'MAM01107c[c]' + 2 'MAM01371c[c]' + 2 'MAM02040c[c]' → 3 'MAM01107e[e]' + 2 'MAM01285c[c]' + 2 'MAM02039c[c]' + 2 'MAM02751c[c]' | cytosol | - | - | -
'MAR07635' | 3 'MAM01290c[c]' + 2 'MAM01371c[c]' + 2 'MAM02040c[c]' → 2 'MAM01285c[c]' + 3 'MAM01290e[e]' + 2 'MAM02039c[c]' + 2 'MAM02751c[c]' | cytosol | - | - | -
'MAR07636' | 2 'MAM01371c[c]' + 3 'MAM01736c[c]' + 2 'MAM02040c[c]' → 2 'MAM01285c[c]' + 3 'MAM01736e[e]' + 2 'MAM02039c[c]' + 2 'MAM02751c[c]' | cytosol | - | - | -
'MAR06732' | 'MAM01736c[c]' ⇌ 'MAM01736e[e]' | cytosol | - | - | -
'MAR06733' | 'MAM01736e[e]' + 2 'MAM02519e[e]' → 'MAM01736c[c]' + 2 'MAM02519c[c]' | cytosol | - | - | -
'MAR07689' | 'MAM01736c[c]' + 'MAM02682c[c]' → 'MAM01737c[c]' + 'MAM02039c[c]' + 'MAM02681c[c]' | cytosol | - | - | -
'MAR00334' | 'MAM01371c[c]' + 'MAM01736c[c]' + 'MAM02040c[c]' → 'MAM01285c[c]' + 'MAM01736e[e]' + 'MAM02039c[c]' + 'MAM02751c[c]' | cytosol | - | - | -
'MAR07637' | 2 'MAM01371c[c]' + 2 'MAM02040c[c]' + 3 'MAM02617c[c]' → 2 'MAM01285c[c]' + 2 'MAM02039c[c]' + 3 'MAM02617e[e]' + 2 'MAM02751c[c]' | cytosol | - | - | -
'MAR06241' | 'MAM02617c[c]' ⇌ 'MAM02617e[e]' | cytosol | - | - | -
'MAR06242' | 2 'MAM02519e[e]' + 'MAM02617e[e]' → 2 'MAM02519c[c]' + 'MAM02617c[c]' | cytosol | - | - | -
'MAR01555' | 'MAM01371c[c]' + 'MAM02040c[c]' + 'MAM02617c[c]' → 'MAM01285c[c]' + 'MAM02039c[c]' + 'MAM02617e[e]' + 'MAM02751c[c]' | cytosol | - | - | -
'MAR07650' | 'MAM01371c[c]' + 'MAM01786c[c]' + 'MAM02040c[c]' → 'MAM01285c[c]' + 'MAM01786e[e]' + 'MAM02039c[c]' + 'MAM02751c[c]' | cytosol | - | - | -
'MAR07651' | 'MAM01786e[e]' + 'MAM02046c[c]' → 'MAM01786c[c]' + 'MAM02046e[e]' | cytosol | - | - | -
'MAR09879' | 'MAM01371c[c]' + 'MAM01786e[e]' + 'MAM02040c[c]' → 'MAM01285c[c]' + 'MAM01786c[c]' + 'MAM02039c[c]' + 'MAM02751c[c]' | cytosol | - | - | -
'MAR07667' | 'MAM01371c[c]' + 'MAM01401e[e]' + 'MAM02040c[c]' + 2 'MAM02519e[e]' → 'MAM01285c[c]' + 'MAM01401c[c]' + 'MAM02039c[c]' + 2 'MAM02519c[c]' + 'MAM02751c[c]' | cytosol | - | - | -
'MAR07681' | 3 'MAM01260c[c]' + 2 'MAM01371c[c]' + 2 'MAM02040c[c]' → 3 'MAM01260e[e]' + 2 'MAM01285c[c]' + 2 'MAM02039c[c]' + 2 'MAM02751c[c]' | cytosol | - | - | -
'MAR08421' | 'MAM01260e[e]' + 'MAM02040e[e]' → 'MAM01252e[e]' + 'MAM01513e[e]' + 'MAM02039e[e]' | cytosol | - | - | -
'MAR04954' | 'MAM01513c[c]' ⇌ 'MAM01513e[e]' | cytosol | - | - | -
'MAR07734' | 'MAM01513e[e]' + 'MAM02519e[e]' → 'MAM01513c[c]' + 'MAM02519c[c]' | cytosol | - | - | -
'MAR06372' | 'MAM01307e[e]' + 'MAM02039e[e]' → 'MAM01307c[c]' + 'MAM02039c[c]' | cytosol | - | - | -
'MAR06373' | 'MAM02039e[e]' + 'MAM02770e[e]' → 'MAM02039c[c]' + 'MAM02770c[c]' | cytosol | - | - | -
'MAR07811' | 'MAM01370e[e]' + 'MAM02519e[e]' + 'MAM02770c[c]' → 'MAM01370c[c]' + 'MAM02519c[c]' + 'MAM02770e[e]' | cytosol | - | - | -
'MAR08938' | 2 'MAM02519e[e]' + 'MAM02770e[e]' → 2 'MAM02519c[c]' + 'MAM02770c[c]' | cytosol | - | - | -
'MAR07639' | 'MAM01641e[e]' + 'MAM02039e[e]' + 'MAM02200c[c]' + 3 'MAM02519e[e]' → 'MAM01641c[c]' + 'MAM02039c[c]' + 'MAM02200e[e]' + 3 'MAM02519c[c]' | cytosol | - | - | -
'MAR07640' | 'MAM01641c[c]' ⇌ 'MAM01641x[x]' | cytosol | - | - | -
'MAR08892' | 'MAM01371c[c]' + 'MAM02040c[c]' + 'MAM02200e[e]' → 'MAM01285c[c]' + 'MAM02039c[c]' + 'MAM02200c[c]' + 'MAM02751c[c]' | cytosol | - | - | -
'MAR06244' | 2 'MAM02200c[c]' + 2 'MAM02519e[e]' + 'MAM02897e[e]' → 2 'MAM02200e[e]' + 2 'MAM02519c[c]' + 'MAM02897c[c]' | cytosol | - | - | -
'MAR01444' | 'MAM01371c[c]' + 'MAM02040c[c]' + 'MAM02200e[e]' → 'MAM01285c[c]' + 'MAM02039e[e]' + 'MAM02200c[c]' + 'MAM02751c[c]' | cytosol | - | - | -
'MAR07666' | 'MAM01401e[e]' + 'MAM02039e[e]' → 'MAM01401c[c]' + 'MAM02039c[c]' | cytosol | - | - | -
'MAR07680' | 'MAM01626e[e]' + 2 'MAM02039e[e]' → 'MAM01626c[c]' + 2 'MAM02039c[c]' | cytosol | - | - | -
'MAR08075' | 'MAM00648e[e]' + 'MAM02039e[e]' → 'MAM00648c[c]' + 'MAM02039c[c]' | cytosol | - | - | -
'MAR08354' | 'MAM00970e[e]' + 'MAM02039e[e]' → 'MAM00970c[c]' + 'MAM02039c[c]' | cytosol | - | - | -
'MAR08364' | 'MAM01256e[e]' + 'MAM02039e[e]' → 'MAM01256c[c]' + 'MAM02039c[c]' | cytosol | - | - | -
'MAR08929' | 'MAM01742e[e]' + 'MAM02039e[e]' → 'MAM01742c[c]' + 'MAM02039c[c]' | cytosol | - | - | -
'MAR08988' | 'MAM01742c[c]' ⇌ 'MAM01742e[e]' | cytosol | - | - | -
'MAR00137' | 'MAM02039e[e]' + 'MAM02348c[c]' → 'MAM02039c[c]' + 'MAM02348e[e]' | cytosol | - | - | -
'MAR08676' | 'MAM02348c[c]' ⇌ 'MAM02348e[e]' | cytosol | - | - | -
'MAR08677' | 'MAM02348e[e]' + 'MAM02519e[e]' → 'MAM02348c[c]' + 'MAM02519c[c]' | cytosol | - | - | -
'MAR02757' | 'MAM01363m[m]' + 'MAM02348c[c]' ⇌ 'MAM01363c[c]' + 'MAM02348m[m]' | cytosol | - | - | -
'MAR02758' | 'MAM01363m[m]' + 'MAM01597m[m]' ⇌ 'MAM01364m[m]' + 'MAM02348m[m]' | cytosol | - | - | -
'MAR00916' | 'MAM01364m[m]' + 9 'MAM01597m[m]' + 5 'MAM01802m[m]' + 9 'MAM02040m[m]' + 9 'MAM02552m[m]' → 10 'MAM01261m[m]' + 5 'MAM01803m[m]' + 9 'MAM02039m[m]' + 9 'MAM02553m[m]' | cytosol | - | - | -
'MAR02760' | 'MAM02348c[c]' + 'MAM02636m[m]' ⇌ 'MAM02348m[m]' + 'MAM02636c[c]' | cytosol | - | - | -
'MAR02761' | 'MAM00119m[m]' + 'MAM02348m[m]' ⇌ 'MAM01597m[m]' + 'MAM02636m[m]' | cytosol | - | - | -
'MAR02770' | 'MAM00009m[m]' + 'MAM02348m[m]' ⇌ 'MAM01597m[m]' + 'MAM01770m[m]' | cytosol | - | - | -
'MAR03519' | 'MAM00933m[m]' + 'MAM02348m[m]' ⇌ 'MAM00950m[m]' + 'MAM01597m[m]' | cytosol | - | - | -
'MAR00109' | 'MAM01597m[m]' + 'MAM02639m[m]' ⇌ 'MAM02348m[m]' + 'MAM02647m[m]' | cytosol | - | - | -
'MAR02769' | 'MAM01770m[m]' + 'MAM02348c[c]' ⇌ 'MAM01770c[c]' + 'MAM02348m[m]' | cytosol | - | - | -
'MAR00455' | 'MAM00126m[m]' + 'MAM01597m[m]' ⇌ 'MAM00057m[m]' + 'MAM02348m[m]' | cytosol | - | - | -
'MAR00778' | 'MAM00057m[m]' + 5 'MAM01597m[m]' + 4 'MAM01802m[m]' + 5 'MAM02040m[m]' + 5 'MAM02552m[m]' → 5 'MAM01261m[m]' + 4 'MAM01803m[m]' + 5 'MAM02039m[m]' + 5 'MAM02553m[m]' + 'MAM02644m[m]' | cytosol | - | - | -
'MAR01489' | 'MAM01597m[m]' + 'MAM03727m[m]' ⇌ 'MAM02348m[m]' + 'MAM02390m[m]' | cytosol | - | - | -
'MAR01736' | 'MAM01597m[m]' + 'MAM00133m[m]' ⇌ 'MAM02348m[m]' + 'MAM00134m[m]' | cytosol | - | - | -
'MAR01757' | 'MAM01597m[m]' + 'MAM00109m[m]' ⇌ 'MAM02348m[m]' + 'MAM00110m[m]' | cytosol | - | - | -
'MAR01773' | 'MAM01597m[m]' + 'MAM00130m[m]' ⇌ 'MAM02348m[m]' + 'MAM00131m[m]' | cytosol | - | - | -
'MAR06600' | 'MAM01597m[m]' + 'MAM03790m[m]' ⇌ 'MAM02348m[m]' + 'MAM03791m[m]' | cytosol | - | - | -
'MAR00780' | 5 'MAM01597m[m]' + 4 'MAM01802m[m]' + 5 'MAM02040m[m]' + 5 'MAM02552m[m]' + 'MAM03791m[m]' → 5 'MAM01261m[m]' + 4 'MAM01803m[m]' + 5 'MAM02039m[m]' + 5 'MAM02553m[m]' + 'MAM02644m[m]' | cytosol | - | - | -
'MAR00789' | 5 'MAM01597m[m]' + 2 'MAM01802m[m]' + 5 'MAM02040m[m]' + 'MAM02390m[m]' + 5 'MAM02552m[m]' → 5 'MAM01261m[m]' + 2 'MAM01803m[m]' + 5 'MAM02039m[m]' + 5 'MAM02553m[m]' + 'MAM02644m[m]' | cytosol | - | - | -
'MAR05359' | 'MAM01597m[m]' + 'MAM01802m[m]' + 'MAM02040m[m]' + 'MAM02390m[m]' + 'MAM02552m[m]' → 'MAM01261m[m]' + 'MAM01803m[m]' + 'MAM02039m[m]' + 'MAM02553m[m]' + 'MAM03658m[m]' | cytosol | - | - | -
'MAR00784' | 5 'MAM01597m[m]' + 4 'MAM01802m[m]' + 5 'MAM02040m[m]' + 5 'MAM02552m[m]' + 'MAM02647m[m]' → 5 'MAM01261m[m]' + 4 'MAM01803m[m]' + 5 'MAM02039m[m]' + 5 'MAM02553m[m]' + 'MAM02644m[m]' | cytosol | - | - | -
'MAR00752' | 6 'MAM01597m[m]' + 6 'MAM01802m[m]' + 6 'MAM02040m[m]' + 'MAM02495m[m]' + 6 'MAM02552m[m]' → 7 'MAM01261m[m]' + 6 'MAM01803m[m]' + 6 'MAM02039m[m]' + 6 'MAM02553m[m]' | cytosol | - | - | -
'MAR00755' | 6 'MAM01597m[m]' + 6 'MAM01802m[m]' + 6 'MAM02040m[m]' + 6 'MAM02552m[m]' + 'MAM02689m[m]' → 6 'MAM01261m[m]' + 6 'MAM01803m[m]' + 6 'MAM02039m[m]' + 6 'MAM02553m[m]' + 'MAM02774m[m]' | cytosol | - | - | -
'MAR00772' | 4 'MAM01597m[m]' + 3 'MAM01802m[m]' + 4 'MAM02040m[m]' + 4 'MAM02552m[m]' + 'MAM02677m[m]' → 4 'MAM01261m[m]' + 3 'MAM01803m[m]' + 4 'MAM02039m[m]' + 4 'MAM02553m[m]' + 'MAM02644m[m]' | cytosol | - | - | -
'MAR00774' | 7 'MAM01597m[m]' + 7 'MAM01802m[m]' + 7 'MAM02040m[m]' + 'MAM02101m[m]' + 7 'MAM02552m[m]' → 7 'MAM01261m[m]' + 7 'MAM01803m[m]' + 7 'MAM02039m[m]' + 7 'MAM02553m[m]' + 'MAM02774m[m]' | cytosol | - | - | -
'MAR00785' | 5 'MAM01597m[m]' + 3 'MAM01802m[m]' + 5 'MAM02040m[m]' + 'MAM02391m[m]' + 5 'MAM02552m[m]' → 5 'MAM01261m[m]' + 3 'MAM01803m[m]' + 5 'MAM02039m[m]' + 5 'MAM02553m[m]' + 'MAM02644m[m]' | cytosol | - | - | -
'MAR00788' | 'MAM00106m[m]' + 5 'MAM01597m[m]' + 3 'MAM01802m[m]' + 5 'MAM02040m[m]' + 5 'MAM02552m[m]' → 5 'MAM01261m[m]' + 3 'MAM01803m[m]' + 5 'MAM02039m[m]' + 5 'MAM02553m[m]' + 'MAM02644m[m]' | cytosol | - | - | -
'MAR00818' | 'MAM00108m[m]' + 5 'MAM01597m[m]' + 'MAM01802m[m]' + 5 'MAM02040m[m]' + 5 'MAM02552m[m]' → 5 'MAM01261m[m]' + 'MAM01803m[m]' + 5 'MAM02039m[m]' + 5 'MAM02553m[m]' + 'MAM02644m[m]' | cytosol | - | - | -
'MAR00922' | 'MAM00125m[m]' + 'MAM01597m[m]' + 'MAM01802m[m]' + 'MAM02040m[m]' + 'MAM02552m[m]' → 'MAM00108m[m]' + 'MAM01261m[m]' + 'MAM01803m[m]' + 'MAM02039m[m]' + 'MAM02553m[m]' | cytosol | - | - | -
'MAR00923' | 'MAM00103m[m]' + 'MAM01597m[m]' + 'MAM02040m[m]' + 'MAM02552m[m]' → 'MAM00108m[m]' + 'MAM01261m[m]' + 'MAM02039m[m]' + 'MAM02553m[m]' | cytosol | - | - | -
'MAR00930' | 'MAM00119m[m]' + 'MAM01597m[m]' + 'MAM01802m[m]' + 'MAM02040m[m]' + 'MAM02552m[m]' → 'MAM01261m[m]' + 'MAM01364m[m]' + 'MAM01803m[m]' + 'MAM02039m[m]' + 'MAM02553m[m]' | cytosol | - | - | -
'MAR00965' | 'MAM00093m[m]' + 'MAM01597m[m]' + 'MAM02040m[m]' + 'MAM02552m[m]' + 'MAM02630m[m]' → 'MAM00103m[m]' + 'MAM01261m[m]' + 'MAM02039m[m]' + 'MAM02041m[m]' + 'MAM02553m[m]' | cytosol | - | - | -
'MAR00970' | 'MAM00095m[m]' + 'MAM01597m[m]' + 'MAM02040m[m]' + 'MAM02552m[m]' → 'MAM00103m[m]' + 'MAM01261m[m]' + 'MAM02039m[m]' + 'MAM02553m[m]' | cytosol | - | - | -
'MAR03273' | 'MAM01371m[m]' + 'MAM01597m[m]' + 'MAM02675m[m]' → 'MAM01334m[m]' + 'MAM02677m[m]' + 'MAM02759m[m]' | cytosol | - | - | -
'MAR05188' | 'MAM01597m[m]' + 'MAM01802m[m]' + 'MAM02040m[m]' + 'MAM02552m[m]' + 'MAM02677m[m]' → 'MAM01261m[m]' + 'MAM01803m[m]' + 'MAM02039m[m]' + 'MAM02553m[m]' + 'MAM03972m[m]' | cytosol | - | - | -
'MAR05111' | 'MAM01597m[m]' + 'MAM01802m[m]' + 'MAM02040m[m]' + 'MAM02552m[m]' + 'MAM03972m[m]' → 'MAM01261m[m]' + 'MAM01803m[m]' + 'MAM02039m[m]' + 'MAM02553m[m]' + 'MAM03539m[m]' | cytosol | - | - | -
'MAR05044' | 'MAM01597m[m]' + 'MAM01802m[m]' + 'MAM02040m[m]' + 'MAM02552m[m]' + 'MAM03539m[m]' → 'MAM01261m[m]' + 'MAM01803m[m]' + 'MAM02039m[m]' + 'MAM02553m[m]' + 'MAM03035m[m]' | cytosol | - | - | -
'MAR05120' | 'MAM01802m[m]' + 'MAM02040m[m]' + 'MAM03972m[m]' → 'MAM01803m[m]' + 'MAM03263m[m]' | cytosol | - | - | -
'MAR04566' | 'MAM03263m[m]' ⇌ 'MAM03263c[c]' | cytosol | - | - | -
'MAR05190' | 'MAM01802m[m]' + 'MAM02040m[m]' + 'MAM02677m[m]' → 'MAM01803m[m]' + 'MAM03216m[m]' | cytosol | - | - | -
'MAR06493' | 'MAM03216m[m]' ⇌ 'MAM03216c[c]' | cytosol | - | - | -
'MAR03801' | 'MAM01151m[m]' + 'MAM01371m[m]' + 'MAM01597m[m]' → 'MAM01120m[m]' + 'MAM01334m[m]' + 'MAM02759m[m]' | cytosol | - | - | -
'MAR03846' | 'MAM00252m[m]' + 'MAM01371m[m]' + 'MAM01597m[m]' → 'MAM00258m[m]' + 'MAM01334m[m]' + 'MAM02759m[m]' | cytosol | - | - | -
'MAR04984' | 'MAM01597m[m]' + 'MAM02040m[m]' + 'MAM02552m[m]' + 'MAM02830m[m]' → 'MAM01261m[m]' + 'MAM02039m[m]' + 'MAM02553m[m]' + 'MAM03794m[m]' | cytosol | - | - | -
'MAR06320' | 'MAM01597m[m]' + 'MAM01802m[m]' + 'MAM02040m[m]' + 'MAM02552m[m]' + 'MAM03794m[m]' → 'MAM01261m[m]' + 'MAM01803m[m]' + 'MAM02039m[m]' + 'MAM02553m[m]' + 'MAM03659m[m]' | cytosol | - | - | -
'MAR06281' | 'MAM03659m[m]' → 'MAM00053m[m]' | cytosol | - | - | -
'MAR06279' | 'MAM00053m[m]' + 'MAM01597m[m]' + 'MAM02040m[m]' + 'MAM02552m[m]' → 'MAM01261m[m]' + 'MAM01412m[m]' + 'MAM02039m[m]' + 'MAM02553m[m]' | cytosol | - | - | -
'MAR05024' | 'MAM01597m[m]' + 'MAM01650m[m]' + 'MAM01802m[m]' + 'MAM02040m[m]' + 'MAM02552m[m]' → 'MAM01261m[m]' + 'MAM01803m[m]' + 'MAM02039m[m]' + 'MAM02553m[m]' + 'MAM02644m[m]' | cytosol | - | - | -
'MAR05030' | 'MAM01597m[m]' + 'MAM01802m[m]' + 'MAM02040m[m]' + 'MAM02552m[m]' + 'MAM03116m[m]' → 'MAM01261m[m]' + 'MAM01803m[m]' + 'MAM02039m[m]' + 'MAM02553m[m]' + 'MAM02616m[m]' | cytosol | - | - | -
'MAR06347' | 'MAM01597m[m]' + 'MAM01802m[m]' + 'MAM02040m[m]' + 'MAM02552m[m]' + 'MAM02616m[m]' → 'MAM01261m[m]' + 'MAM01803m[m]' + 'MAM02039m[m]' + 'MAM02107m[m]' + 'MAM02553m[m]' | cytosol | - | - | -
'MAR06319' | 'MAM01597m[m]' + 'MAM01802m[m]' + 'MAM02040m[m]' + 'MAM02107m[m]' + 'MAM02552m[m]' → 'MAM01261m[m]' + 'MAM01803m[m]' + 'MAM02039m[m]' + 'MAM02553m[m]' + 'MAM02694m[m]' | cytosol | - | - | -
'MAR05988' | 'MAM01597m[m]' + 'MAM01802m[m]' + 'MAM02040m[m]' + 'MAM02552m[m]' + 'MAM02694m[m]' → 'MAM01261m[m]' + 'MAM01803m[m]' + 'MAM02039m[m]' + 'MAM02553m[m]' + 'MAM02774m[m]' | cytosol | - | - | -
'MAR05072' | 'MAM01597m[m]' + 'MAM02040m[m]' + 'MAM02552m[m]' + 'MAM02698m[m]' → 'MAM00980m[m]' + 'MAM01261m[m]' + 'MAM02039m[m]' + 'MAM02553m[m]' | cytosol | - | - | -
'MAR04003' | 'MAM00980m[m]' + 'MAM02630m[m]' → 'MAM00678m[m]' + 'MAM02041m[m]' | cytosol | - | - | -
'MAR05083' | 'MAM01597m[m]' + 'MAM02040m[m]' + 'MAM02552m[m]' + 'MAM03172m[m]' → 'MAM01261m[m]' + 'MAM02039m[m]' + 'MAM02553m[m]' + 'MAM03542m[m]' | cytosol | - | - | -
'MAR04978' | 'MAM01802m[m]' + 'MAM03542m[m]' → 'MAM01803m[m]' + 'MAM03545m[m]' | cytosol | - | - | -
'MAR05095' | 'MAM01597m[m]' + 'MAM01802m[m]' + 'MAM02040m[m]' + 'MAM02345m[m]' + 'MAM02552m[m]' → 'MAM01261m[m]' + 'MAM01650m[m]' + 'MAM01803m[m]' + 'MAM02039m[m]' + 'MAM02553m[m]' | cytosol | - | - | -
'MAR05019' | 'MAM01650m[m]' + 'MAM01802m[m]' + 'MAM02040m[m]' → 'MAM00181m[m]' + 'MAM01803m[m]' | cytosol | - | - | -
'MAR06487' | 'MAM00181m[m]' ⇌ 'MAM00181c[c]' | cytosol | - | - | -
'MAR05110' | 'MAM01597m[m]' + 'MAM01802m[m]' + 'MAM02040m[m]' + 'MAM02552m[m]' + 'MAM03050m[m]' → 'MAM01261m[m]' + 'MAM01803m[m]' + 'MAM02039m[m]' + 'MAM02553m[m]' + 'MAM03116m[m]' | cytosol | - | - | -
'MAR05123' | 'MAM01597m[m]' + 'MAM01802m[m]' + 'MAM02040m[m]' + 'MAM02552m[m]' + 'MAM03978m[m]' → 'MAM01261m[m]' + 'MAM01803m[m]' + 'MAM02039m[m]' + 'MAM02553m[m]' + 'MAM03203m[m]' | cytosol | - | - | -
'MAR05075' | 'MAM03203m[m]' → 'MAM02698m[m]' | cytosol | - | - | -
'MAR05177' | 'MAM01597m[m]' + 'MAM01802m[m]' + 'MAM02040m[m]' + 'MAM02552m[m]' + 'MAM03288m[m]' → 'MAM01261m[m]' + 'MAM01803m[m]' + 'MAM02039m[m]' + 'MAM02553m[m]' + 'MAM03211m[m]' | cytosol | - | - | -
'MAR05090' | 'MAM03211m[m]' → 'MAM03172m[m]' | cytosol | - | - | -
'MAR05360' | 'MAM01597m[m]' + 'MAM02040m[m]' + 'MAM02552m[m]' + 'MAM03194m[m]' → 'MAM01261m[m]' + 'MAM02039m[m]' + 'MAM02553m[m]' + 'MAM03274m[m]' | cytosol | - | - | -
'MAR05195' | 'MAM01802m[m]' + 'MAM03274m[m]' → 'MAM01803m[m]' + 'MAM03653m[m]' | cytosol | - | - | -
'MAR05369' | 'MAM01597m[m]' + 'MAM02040m[m]' + 'MAM02552m[m]' + 'MAM03195m[m]' → 'MAM01261m[m]' + 'MAM02039m[m]' + 'MAM02553m[m]' + 'MAM03273m[m]' | cytosol | - | - | -
'MAR05298' | 'MAM01802m[m]' + 'MAM03273m[m]' → 'MAM01803m[m]' + 'MAM03656m[m]' | cytosol | - | - | -
'MAR05373' | 'MAM01597m[m]' + 'MAM01802m[m]' + 'MAM02040m[m]' + 'MAM02552m[m]' + 'MAM03571m[m]' → 'MAM01261m[m]' + 'MAM01803m[m]' + 'MAM02039m[m]' + 'MAM02553m[m]' + 'MAM03254m[m]' | cytosol | - | - | -
'MAR05367' | 'MAM03254m[m]' → 'MAM03194m[m]' | cytosol | - | - | -
'MAR05376' | 'MAM01597m[m]' + 'MAM01802m[m]' + 'MAM02040m[m]' + 'MAM02552m[m]' + 'MAM03284m[m]' → 'MAM01261m[m]' + 'MAM01803m[m]' + 'MAM02039m[m]' + 'MAM02553m[m]' + 'MAM03255m[m]' | cytosol | - | - | -
'MAR05370' | 'MAM03255m[m]' → 'MAM03195m[m]' | cytosol | - | - | -
'MAR06407' | 'MAM01597m[m]' + 'MAM02040m[m]' + 'MAM02552m[m]' + 'MAM03966m[m]' → 'MAM01261m[m]' + 'MAM02039m[m]' + 'MAM02553m[m]' + 'MAM03969m[m]' | cytosol | - | - | -
'MAR06378' | 'MAM01802m[m]' + 'MAM03969m[m]' → 'MAM01803m[m]' + 'MAM03522m[m]' | cytosol | - | - | -
'MAR06437' | 'MAM01597m[m]' + 'MAM01802m[m]' + 'MAM02040m[m]' + 'MAM02552m[m]' + 'MAM04041m[m]' → 'MAM01261m[m]' + 'MAM01803m[m]' + 'MAM02039m[m]' + 'MAM02553m[m]' + 'MAM03967m[m]' | cytosol | - | - | -
'MAR06418' | 'MAM03967m[m]' → 'MAM03966m[m]' | cytosol | - | - | -
'MAR06449' | 'MAM01597m[m]' + 'MAM01802m[m]' + 'MAM02040m[m]' + 'MAM02552m[m]' + 'MAM03982m[m]' → 'MAM01261m[m]' + 'MAM01803m[m]' + 'MAM02039m[m]' + 'MAM02553m[m]' + 'MAM04041m[m]' | cytosol | - | - | -
'MAR05176' | 'MAM01802m[m]' + 'MAM02040m[m]' + 'MAM04041m[m]' → 'MAM01803m[m]' + 'MAM03267m[m]' | cytosol | - | - | -
'MAR04578' | 'MAM03267m[m]' ⇌ 'MAM03267c[c]' | cytosol | - | - | -
'MAR09875' | 'MAM01442e[e]' + 'MAM02348e[e]' + 2 'MAM02519e[e]' → 'MAM01442c[c]' + 'MAM02348c[c]' + 2 'MAM02519c[c]' | cytosol | - | - | -
'MAR02125' | 'MAM02040e[e]' + 'MAM01753e[e]' ⇌ 'MAM02039e[e]' + 'MAM02751e[e]' + 'MAM01747e[e]' | cytosol | - | - | -
'MAR02186' | 3 'MAM02040e[e]' + 'MAM01155e[e]' ⇌ 'MAM01704e[e]' + 2 'MAM02039e[e]' + 3 'MAM02751e[e]' | cytosol | - | - | -
'MAR02198' | 4 'MAM02039e[e]' + 'MAM03127e[e]' ⇌ 4 'MAM01596e[e]' + 'MAM01605e[e]' | cytosol | - | - | -
'MAR02494' | 'MAM02039e[e]' + 'MAM02444e[e]' + 'MAM01773e[e]' → 'MAM01596e[e]' + 'MAM01597e[e]' + 'MAM00866e[e]' | cytosol | - | - | -
'MAR02958' | 'MAM02040e[e]' + 'MAM00570e[e]' ⇌ 'MAM02039e[e]' + 'MAM00921e[e]' | cytosol | - | - | -
'MAR03140' | 'MAM01442e[e]' + 'MAM02039e[e]' + 'MAM02041e[e]' ⇌ 'MAM02040e[e]' + 'MAM02156e[e]' | cytosol | - | - | -
'MAR04179' | 'MAM01590e[e]' + 'MAM02040e[e]' → 'MAM01630e[e]' + 'MAM02751e[e]' | cytosol | - | - | -
'MAR04061' | 'MAM02040e[e]' + 'MAM03130e[e]' → 'MAM02039e[e]' + 'MAM02751e[e]' + 'MAM03106e[e]' | cytosol | - | - | -
'MAR03147' | 'MAM02039e[e]' + 'MAM02588e[e]' + 'MAM02156e[e]' ⇌ 'MAM02040e[e]' + 'MAM02591e[e]' | cytosol | - | - | -
'MAR04136' | 'MAM02034e[e]' + 'MAM02040e[e]' → 'MAM01948e[e]' + 'MAM02039e[e]' + 'MAM02751e[e]' | cytosol | - | - | -
'MAR03162' | 'MAM02040e[e]' + 'MAM01924e[e]' ⇌ 'MAM02039e[e]' + 'MAM01973e[e]' + 'MAM01923e[e]' | cytosol | - | - | -
'MAR03826' | 'MAM02040e[e]' + 'MAM01321e[e]' ⇌ 'MAM02039e[e]' + 'MAM01973e[e]' + 'MAM00766e[e]' | cytosol | - | - | -
'MAR06862' | 'MAM02039e[e]' + 'MAM03164e[e]' → 'MAM02039c[c]' + 'MAM03164c[c]' | cytosol | - | - | -
'MAR06863' | 'MAM01307e[e]' + 'MAM01365c[c]' + 'MAM02039e[e]' → 'MAM01307c[c]' + 'MAM01365e[e]' + 'MAM02039c[c]' | cytosol | - | - | -
'MAR06866' | 'MAM01383e[e]' + 'MAM02039e[e]' → 'MAM01383c[c]' + 'MAM02039c[c]' | cytosol | - | - | -
'MAR06871' | 'MAM02039e[e]' + 'MAM01423e[e]' → 'MAM01423c[c]' + 'MAM02039c[c]' | cytosol | - | - | -
'MAR06900' | 'MAM02039e[e]' + 'MAM03629e[e]' → 'MAM02039c[c]' + 'MAM03629c[c]' | cytosol | - | - | -
'MAR06913' | 'MAM02039e[e]' + 'MAM03630e[e]' → 'MAM02039c[c]' + 'MAM03630c[c]' | cytosol | - | - | -
'MAR06917' | 'MAM02039e[e]' + 'MAM03631e[e]' → 'MAM02039c[c]' + 'MAM03631c[c]' | cytosol | - | - | -
'MAR07148' | 'MAM02039e[e]' + 'MAM03714e[e]' → 'MAM02039c[c]' + 'MAM03714c[c]' | cytosol | - | - | -
'MAR07150' | 'MAM02039e[e]' + 'MAM03715e[e]' → 'MAM02039c[c]' + 'MAM03715c[c]' | cytosol | - | - | -
'MAR07149' | 'MAM02040c[c]' + 'MAM03715c[c]' ⇌ 2 'MAM02360c[c]' | cytosol | - | - | -
'MAR06892' | 'MAM01629e[e]' + 'MAM02360c[c]' → 'MAM01629c[c]' + 'MAM02360e[e]' | cytosol | - | - | -
'MAR03042' | 2 'MAM02040e[e]' + 'MAM02318e[e]' ⇌ 'MAM02360e[e]' + 'MAM02724e[e]' + 'MAM02315e[e]' | cytosol | - | - | -
'MAR03043' | 'MAM02040e[e]' + 'MAM02318e[e]' ⇌ 'MAM02360e[e]' + 'MAM02316e[e]' | cytosol | - | - | -
'MAR03045' | 'MAM02040e[e]' + 'MAM02570e[e]' ⇌ 'MAM02360e[e]' + 'MAM02569e[e]' | cytosol | - | - | -
'MAR07151' | 'MAM01365c[c]' + 'MAM02039e[e]' + 'MAM02360e[e]' → 'MAM01365e[e]' + 'MAM02039c[c]' + 'MAM02360c[c]' | cytosol | - | - | -
'MAR09403' | 'MAM02360c[c]' + 'MAM02319e[e]' ⇌ 'MAM02319c[c]' + 'MAM02360e[e]' | cytosol | - | - | -
'MAR09274' | 'MAM02319e[e]' ⇌ 'MAM02319c[c]' | cytosol | - | - | -
'MAR09402' | 'MAM02724c[c]' + 'MAM02319e[e]' ⇌ 'MAM02319c[c]' + 'MAM02724e[e]' | cytosol | - | - | -
'MAR02643' | 'MAM02040e[e]' + 'MAM01348e[e]' ⇌ 'MAM02724e[e]' + 'MAM01347e[e]' | cytosol | - | - | -
'MAR07179' | 'MAM01442e[e]' + 2 'MAM02519e[e]' + 'MAM02724e[e]' → 'MAM01442c[c]' + 2 'MAM02519c[c]' + 'MAM02724c[c]' | cytosol | - | - | -
'MAR07189' | 'MAM01365c[c]' + 'MAM02039e[e]' + 'MAM02724e[e]' → 'MAM01365e[e]' + 'MAM02039c[c]' + 'MAM02724c[c]' | cytosol | - | - | -
'MAR07153' | 'MAM01365c[c]' + 'MAM02039e[e]' + 'MAM02471e[e]' → 'MAM01365e[e]' + 'MAM02039c[c]' + 'MAM02471c[c]' | cytosol | - | - | -
'MAR07154' | 'MAM02039e[e]' + 'MAM02586e[e]' → 'MAM02039c[c]' + 'MAM02586c[c]' | cytosol | - | - | -
'MAR07192' | 'MAM02039e[e]' + 'MAM03896e[e]' → 'MAM02039c[c]' + 'MAM03896c[c]' | cytosol | - | - | -
'MAR07589' | 'MAM02039e[e]' + 'MAM02961e[e]' → 'MAM02039c[c]' + 'MAM02961c[c]' | cytosol | - | - | -
'MAR04342' | 'MAM02040e[e]' + 'MAM02161e[e]' → 'MAM02039e[e]' + 'MAM02167e[e]' + 'MAM02751e[e]' | cytosol | - | - | -
'MAR08474' | 'MAM01371e[e]' + 2 'MAM02040e[e]' → 'MAM01334e[e]' + 2 'MAM02039e[e]' + 2 'MAM02751e[e]' | cytosol | - | - | -
'MAR08487' | 'MAM02040e[e]' + 'MAM03114e[e]' → 'MAM02751e[e]' + 'MAM03123e[e]' | cytosol | - | - | -
'MAR05035' | 'MAM03123c[c]' ⇌ 'MAM03123e[e]' | cytosol | - | - | -
'MAR06351' | 'MAM02519e[e]' + 'MAM03123e[e]' → 'MAM02519c[c]' + 'MAM03123c[c]' | cytosol | - | - | -
'MAR05301' | 'MAM02034c[c]' + 'MAM03123c[c]' → 'MAM01948c[c]' + 'MAM02039c[c]' + 'MAM03114c[c]' | cytosol | - | - | -
'MAR07867' | 'MAM01948c[c]' + 'MAM03106c[c]' ⇌ 'MAM02034c[c]' + 'MAM03114c[c]' | cytosol | - | - | -
'MAR04022' | 'MAM02034c[c]' → 'MAM01433c[c]' + 'MAM02759c[c]' | cytosol | - | - | -
'MAR07692' | 'MAM01371c[c]' + 'MAM01433c[c]' + 'MAM02040c[c]' → 'MAM01285c[c]' + 'MAM01433e[e]' + 'MAM02039c[c]' + 'MAM02751c[c]' | cytosol | - | - | -
'MAR08082' | 'MAM01433c[c]' ⇌ 'MAM01433n[n]' | cytosol | - | - | -
'MAR08083' | 'MAM01433n[n]' + 'MAM02040n[n]' → 'MAM02016n[n]' + 'MAM02039n[n]' | cytosol | - | - | -
'MAR08461' | 'MAM01643c[c]' + 'MAM01948c[c]' ⇌ 'MAM01644c[c]' + 'MAM02034c[c]' | cytosol | - | - | -
'MAR08456' | 'MAM01643c[c]' + 'MAM03106c[c]' ⇌ 'MAM01644c[c]' + 'MAM03130c[c]' | cytosol | - | - | -
'MAR09824' | 'MAM01644e[e]' ⇌ 'MAM01644c[c]' | cytosol | - | - | -
'MAR07865' | 2 'MAM03106c[c]' ⇌ 'MAM03114c[c]' + 'MAM03130c[c]' | cytosol | - | - | -
'MAR07873' | 'MAM01680c[c]' + 'MAM03106c[c]' ⇌ 'MAM01688c[c]' + 'MAM03114c[c]' | cytosol | - | - | -
'MAR07204' | 'MAM03109c[c]' + 'MAM03114g[g]' ⇌ 'MAM03109g[g]' + 'MAM03114c[c]' | cytosol | - | - | -
'MAR07205' | 'MAM01906g[g]' + 'MAM03109g[g]' → 'MAM00762g[g]' + 'MAM02039g[g]' + 'MAM03106g[g]' | cytosol | - | - | -
'MAR07206' | 'MAM00762g[g]' + 'MAM03110g[g]' → 'MAM01568g[g]' + 'MAM02039g[g]' + 'MAM03106g[g]' | cytosol | - | - | -
'MAR07491' | 'MAM01568g[g]' + 2 'MAM02682g[g]' → 'MAM01518g[g]' + 2 'MAM02039g[g]' + 2 'MAM02681g[g]' | cytosol | - | - | -
'MAR07495' | 'MAM01518g[g]' + 'MAM03109g[g]' → 'MAM01515g[g]' + 'MAM02039g[g]' + 'MAM03106g[g]' | cytosol | - | - | -
'MAR07496' | 'MAM01515g[g]' + 'MAM03111g[g]' → 'MAM01516g[g]' + 'MAM02039g[g]' + 'MAM03106g[g]' | cytosol | - | - | -
'MAR07497' | 'MAM01516g[g]' → 'MAM01530g[g]' | cytosol | - | - | -
'MAR07509' | 'MAM01530g[g]' + 'MAM02682g[g]' → 'MAM01531g[g]' + 'MAM02039g[g]' + 'MAM02681g[g]' | cytosol | - | - | -
'MAR07510' | 'MAM01531g[g]' + 'MAM02682g[g]' → 'MAM01525g[g]' + 'MAM02039g[g]' + 'MAM02681g[g]' | cytosol | - | - | -
'MAR07498' | 'MAM01516g[g]' + 'MAM02682g[g]' → 'MAM01517g[g]' + 'MAM02039g[g]' + 'MAM02681g[g]' | cytosol | - | - | -
'MAR07499' | 'MAM01517g[g]' → 'MAM01517e[e]' | cytosol | - | - | -
'MAR07500' | 'MAM01517e[e]' → 'MAM01517l[l]' | cytosol | - | - | -
'MAR07519' | 'MAM01568g[g]' + 2 'MAM02682g[g]' → 'MAM01532g[g]' + 2 'MAM02039g[g]' + 2 'MAM02681g[g]' | cytosol | - | - | -
'MAR07520' | 'MAM01532g[g]' + 'MAM03109g[g]' → 'MAM01540g[g]' + 'MAM02039g[g]' + 'MAM03106g[g]' | cytosol | - | - | -
'MAR07521' | 'MAM01540g[g]' + 'MAM03111g[g]' → 'MAM01541g[g]' + 'MAM02039g[g]' + 'MAM03106g[g]' | cytosol | - | - | -
'MAR07522' | 'MAM01541g[g]' + 'MAM02682g[g]' → 'MAM01533g[g]' + 'MAM02039g[g]' + 'MAM02681g[g]' | cytosol | - | - | -
'MAR07534' | 'MAM01532g[g]' + 'MAM02682g[g]' → 'MAM01542g[g]' + 'MAM02039g[g]' + 'MAM02681g[g]' | cytosol | - | - | -
'MAR07535' | 'MAM01542g[g]' + 'MAM03109g[g]' → 'MAM01551g[g]' + 'MAM02039g[g]' + 'MAM03106g[g]' | cytosol | - | - | -
'MAR07536' | 'MAM01551g[g]' + 'MAM03111g[g]' → 'MAM01552g[g]' + 'MAM02039g[g]' + 'MAM03106g[g]' | cytosol | - | - | -
'MAR07537' | 'MAM01552g[g]' + 'MAM02682g[g]' → 'MAM01553g[g]' + 'MAM02039g[g]' + 'MAM02681g[g]' | cytosol | - | - | -
'MAR07538' | 'MAM01553g[g]' + 'MAM02682g[g]' → 'MAM01543g[g]' + 'MAM02039g[g]' + 'MAM02681g[g]' | cytosol | - | - | -
'MAR07207' | 'MAM00762g[g]' + 'MAM03111g[g]' → 'MAM02039g[g]' + 'MAM02081g[g]' + 'MAM03106g[g]' | cytosol | - | - | -
'MAR07208' | 'MAM02081g[g]' + 'MAM03109g[g]' → 'MAM02039g[g]' + 'MAM02088g[g]' + 'MAM03106g[g]' | cytosol | - | - | -
'MAR07209' | 'MAM02088g[g]' + 'MAM03111g[g]' → 'MAM02039g[g]' + 'MAM02089g[g]' + 'MAM03106g[g]' | cytosol | - | - | -
'MAR07210' | 'MAM02089g[g]' + 'MAM03109g[g]' → 'MAM02039g[g]' + 'MAM02090g[g]' + 'MAM03106g[g]' | cytosol | - | - | -